KBase model GCF_000184345.1: Purine metabolism
Organism: Winmispira thermophila DSM 6578
41 reactions and 31 genes.
The model file names no subsystems; reactions are grouped by the subsystem or pathway that their identifiers have in BiGG, VMH, KEGG or MetaCyc, so a group may be only a fragment of its pathway.

- ATP + AMP + H+ <-> 2 ADP in the cytosol. ATP:AMP phosphotransferase (EC 2.7.4.3), encoded by SPITH_RS04600.
- H+ + 5'-Phosphoribosyl-4-carboxy-5-aminoimidazole -> CO2 + AIR in the cytosol. 1-(5-Phospho-D-ribosyl)-5-amino-4-imidazolecarboxylate carboxy-lyase (EC 4.1.1.21), encoded by SPITH_RS06560 or SPITH_RS06560.
- ATP + 5'-Phosphoribosylformylglycinamidine <-> ADP + Phosphate + H+ + AIR in the cytosol. 2-(Formamido)-N1-(5-phosphoribosyl)acetamidine cyclo-ligase (ADP-forming) (EC 6.3.3.1), encoded by SPITH_RS06570.
- GTP + trdrd -> H2O + dGTP + trdox in the cytosol. 2'-Deoxyguanosine 5'-triphosphate:oxydized-thioredoxin 2'-oxidoreductase (EC 1.17.4.2), encoded by SPITH_RS07475.
- H2O + dGTP <-> Deoxyguanosine + Triphosphate in the cytosol. dGTP triphosphohydrolase (EC 3.1.5.1), encoded by SPITH_RS03520 and SPITH_RS07910.
- Phosphate + Deoxyguanosine <-> Guanine + deoxyribose-1-phosphate in the cytosol. Deoxyguanosine:orthophosphate ribosyltransferase (EC 2.4.2.1, 2.4.2.4), encoded by SPITH_RS11555.
- Phosphate + Guanosine <-> Guanine + Ribose 1-phosphate in the cytosol. guanosine:phosphate alpha-D-ribosyltransferase (EC 2.4.2.1, 2.4.2.15), encoded by SPITH_RS11555.
- Phosphate + Inosine <-> HYXN + Ribose 1-phosphate in the cytosol. inosine:phosphate alpha-D-ribosyltransferase (EC 2.4.2.1, 2.4.2.15), encoded by SPITH_RS11555.
- H2O + NAD + HYXN <-> NADH + H+ + XAN in the cytosol. hypoxanthine:NAD+ oxidoreductase (EC 1.17.1.4), encoded by SPITH_RS06900.
- H2O + NAD + XAN -> NADH + H+ + Urate in the cytosol. xanthine:NAD+ oxidoreductase (EC 1.1.1.204, 1.17.1.4), encoded by SPITH_RS06900.
- Phosphate + Xanthosine <-> XAN + Ribose 1-phosphate in the cytosol. Xanthosine:orthophosphate ribosyltransferase (EC 2.4.2.-, 2.4.2.1), encoded by SPITH_RS11555.
- Phosphate + Adenosine <-> Adenine + Ribose 1-phosphate in the cytosol. Adenosine:phosphate alpha-D-ribosyltransferase (EC 2.4.2.1), encoded by SPITH_RS11555.
- PRPP + Adenine -> PPi + AMP + H+ in the cytosol. AMP:diphosphate phospho-D-ribosyltransferase (EC 2.4.2.7, 2.4.2.8), encoded by SPITH_RS07260.
- Phosphate + Deoxyadenosine <-> Adenine + deoxyribose-1-phosphate in the cytosol. Deoxyadenosine:orthophosphate ribosyltransferase (EC 2.4.2.1), encoded by SPITH_RS11555.
- Phosphate + Deoxyinosine <-> HYXN + deoxyribose-1-phosphate in the cytosol. Deoxyinosine:orthophosphate ribosyltransferase (EC 2.4.2.1, 2.4.2.4), encoded by SPITH_RS11555.
- ATP + dGDP <-> ADP + dGTP in the cytosol. ATP:dGDP phosphotransferase (EC 2.7.4.6), encoded by SPITH_RS09215.
- 5-Hydroxy-2-oxo-4-ureido-2,5-dihydro-1H-imidazole-5-carboxylate -> CO2 + (R)-Allantoin in the cytosol. rxn04457, no gene assigned.
- H2O + L-Glutamine + PRPP -> PPi + L-Glutamate + H+ + 5-Phosphoribosylamine in the cytosol. 5-phosphoribosylamine:diphosphate phospho-alpha-D-ribosyltransferase (glutamate-amidating) (EC 2.4.2.14), encoded by SPITH_RS06565.
- ATP + Glycine + 5-Phosphoribosylamine -> ADP + Phosphate + H+ + GAR in the cytosol. 5-Phospho-D-ribosylamine:glycine ligase (ADP-forming) (EC 6.3.4.13), encoded by SPITH_RS06580.
- 10-Formyltetrahydrofolate + GAR <-> H+ + Tetrahydrofolate + N-Formyl-GAR in the cytosol. 10-Formyltetrahydrofolate:5'-phosphoribosylglycinamide formyltransferase (EC 2.1.2.2), encoded by SPITH_RS06575.
- 10-Formyltetrahydrofolate + AICAR <-> Tetrahydrofolate + FAICAR in the cytosol. 10-Formyltetrahydrofolate:5'-phosphoribosyl-5-amino-4-imidazolecarboxamide formyltransferase (EC 2.1.2.3), encoded by SPITH_RS05185 and SPITH_RS05190.
- H2O + IMP <-> FAICAR in the cytosol. IMP 1,2-hydrolase (decyclizing) (EC 2.1.2.3, 3.5.4.10), encoded by SPITH_RS05185 and SPITH_RS05190.
- H2O + ATP + L-Glutamine + N-Formyl-GAR -> ADP + Phosphate + L-Glutamate + H+ + 5'-Phosphoribosylformylglycinamidine in the cytosol. 5'-Phosphoribosylformylglycinamide:L-glutamine amido-ligase (ADP-forming) (EC 6.3.5.3), encoded by SPITH_RS06555.
- ATP + GDP <-> ADP + GTP in the cytosol. ATP:GDP phosphotransferase (EC 2.7.4.6), encoded by SPITH_RS09215.
- GTP + L-Aspartate + IMP -> Phosphate + GDP + 2 H+ + Adenylosuccinate in the cytosol. IMP:L-aspartate ligase (GDP-forming) (EC 6.3.4.4), encoded by SPITH_RS05225.
- Adenylosuccinate <-> AMP + Fumarate in the cytosol. N6-(1,2-dicarboxyethyl)AMP AMP-lyase (fumarate-forming) (EC 4.3.2.2), encoded by SPITH_RS05215.
- SAICAR <-> H+ + Fumarate + AICAR in the cytosol. 1-(5'-Phosphoribosyl)-5-amino-4-(N-succinocarboxamide)-imidazole AMP-lyase (EC 4.3.2.2), encoded by SPITH_RS05215.
- ATP + L-Aspartate + 5'-Phosphoribosyl-4-carboxy-5-aminoimidazole -> ADP + Phosphate + H+ + SAICAR in the cytosol. 1-(5-Phosphoribosyl)-5-amino-4-carboxyimidazole:L-aspartate ligase (ADP-forming) (EC 6.3.2.6), encoded by SPITH_RS02370.
- ATP + IDP <-> ADP + ITP in the cytosol. ATP:IDP phosphotransferase (EC 2.7.4.6), encoded by SPITH_RS09215.
- ATP + Sulfate <-> PPi + APS in the cytosol. ATP:sulfate adenylyltransferase (EC 2.7.7.4), encoded by SPITH_RS08555 or SPITH_RS08550.
- ATP + APS <-> ADP + 3-phosphoadenylylsulfate + H+ in the cytosol. ATP:adenylylsulfate 3'-phosphotransferase (EC 2.7.1.25), encoded by SPITH_RS08550.
- ATP + GTP <-> AMP + 2 H+ + Guanosine 5'-triphosphate,3'-diphosphate in the cytosol. ATP:GTP 3'-diphosphotransferase (EC 2.7.6.5), encoded by SPITH_RS10070.
- ATP -> PPi + H+ + cAMP in the cytosol. ATP diphosphate-lyase (cyclizing; 3',5'-cyclic-AMP-forming) (EC 4.6.1.1), encoded by (SPITH_RS06375 and SPITH_RS05705 and SPITH_RS09265 and SPITH_RS00465) or (SPITH_RS06375 and SPITH_RS05705 and SPITH_RS09265 and SPITH_RS00465).
- ATP + H+ + dAMP <-> ADP + dADP in the cytosol. ATP:dAMP phosphotransferase (EC 2.7.4.11, 2.7.4.3), encoded by SPITH_RS04600.
- ATP + dADP <-> ADP + dATP in the cytosol. ATP:dADP phosphotransferase (EC 2.7.4.6), encoded by SPITH_RS09215.
- H2O + NAD + IMP <-> NADH + H+ + XMP in the cytosol. IMP:NAD+ oxidoreductase (EC 1.1.1.205), encoded by SPITH_RS05220 and SPITH_RS09930.
- H2O + ATP + L-Glutamine + XMP -> PPi + AMP + L-Glutamate + 3 H+ + GMP in the cytosol. Xanthosine-5'-phosphate:L-glutamine amido-ligase (AMP-forming) (EC 6.3.5.2), encoded by SPITH_RS05230 and SPITH_RS07550.
- ATP + H+ + GMP -> ADP + GDP in the cytosol. ATP:GMP phosphotransferase (EC 2.7.4.8), no gene assigned.
- H2O + H+ + Deoxyadenosine -> NH3 + Deoxyinosine in the cytosol. Deoxyadenosine aminohydrolase (EC 3.5.4.4), encoded by SPITH_RS11710.
- H2O + H+ + Adenosine -> NH3 + Inosine in the cytosol. Adenosine aminohydrolase (EC 3.5.4.4), encoded by SPITH_RS11710.
- ATP + trdrd -> H2O + dATP + trdox in the cytosol. 2'-Deoxyadenosine 5'-triphosphate:oxydized-thioredoxin 2'-oxidoreductase (EC 1.17.4.2), encoded by SPITH_RS07475.